Cardiolipin Biosynthesis CL(16:0/16:1(9Z)/14:0/16:0) (SMP0223629)

Organism: Homo sapiens
Category: Metabolite Pathway / Metabolic

Description
Cardiolipin (CL) is an important component of the inner mitochondrial membrane where it constitutes about 20% of the total lipid composition. It is essential for the optimal function of numerous enzymes that are involved in mitochondrial energy metabolism (Wikipedia). Cardiolipin biosynthesis occurs mainly in the mitochondria, but there also exists an alternative synthesis route for CDP-diacylglycerol that takes place in the endoplasmic reticulum. This second route may supplement this pathway. All membrane-localized enzymes are coloured dark green in the image. First, dihydroxyacetone phosphate (or glycerone phosphate) from glycolysis is used by the cytosolic enzyme glycerol-3-phosphate dehydrogenase [NAD(+)] to synthesize sn-glycerol 3-phosphate. Second, the mitochondrial outer membrane enzyme glycerol-3-phosphate acyltransferase esterifies an acyl-group to the sn-1 position of sn-glycerol 3-phosphate to form 1-acyl-sn-glycerol 3-phosphate (lysophosphatidic acid or LPA). Third, the enzyme 1-acyl-sn-glycerol-3-phosphate acyltransferase converts LPA into phosphatidic acid (PA or 1,2-diacyl-sn-glycerol 3-phosphate) by esterifying an acyl-group to the sn-2 position of the glycerol backbone. PA is then transferred to the inner mitochondrial membrane to continue cardiolipin synthesis. Fourth, magnesium-dependent phosphatidate cytidylyltransferase catalyzes the conversion of PA into CDP-diacylglycerol. Fifth, CDP-diacylglycerol--glycerol-3-phosphate 3-phosphatidyltransferase synthesizes phosphatidylglycerophosphate (PGP). Sixth, phosphatidylglycerophosphatase and protein-tyrosine phosphatase dephosphorylates PGP to form phosphatidylglycerol (PG). Last, cardiolipin synthase catalyzes the synthesis of cardiolipin by transferring a phosphatidyl group from a second CDP-diacylglycerol to PG. It requires a divalent metal cation cofactor.

Proteins
Glycerol-3-phosphate dehydrogenase [NAD(+)], cytoplasmic (GPD1, P21695); 1-Acyl-sn-glycerol-3-phosphate acyltransferase epsilon (AGPAT5, Q9NUQ2); Phosphatidate cytidylyltransferase 2 (CDS2, O95674); CDP-diacylglycerol--glycerol-3-phosphate 3-phosphatidyltransferase, mitochondrial (PGS1, Q32NB8); Phosphatidylglycerophosphatase and protein-tyrosine phosphatase 1 (PTPMT1, Q8WUK0); Cardiolipin synthase (CRLS1, Q9UJA2); Glycerol-3-phosphate acyltransferase

Genes in the diagram
GPAM

Metabolites
CDP-DG(14:0/14:0); CDP-DG(16:0/14:0); CL(16:0/16:1(9Z)/14:0/16:0); Coenzyme A; Cytidine monophosphate; Cytidine triphosphate; Dihydroxyacetone phosphate; Glycerol 3-phosphate; Hydrogen Ion; LysoPA(16:0/0:0); NAD; NADH; Oleoyl-CoA; PA(16:0/14:0); PG(16:0/16:0); PGP(16:0/14:0); Phosphate; Pyrophosphate; Tetradecanoyl-CoA ; Water

Reactions among these elements
1. Dihydroxyacetone phosphate + NADH => Glycerol 3-phosphate + NAD; enzyme: Glycerol-3-phosphate dehydrogenase [NAD(+)], cytoplasmic (GPD1)

References
PMID 16678169, PMID 21173190, PMID 22409430, PMID 18238778, PMID 16460752, PMID 24549054, PMID 7772607, PMID 14702039, PMID 17974005